EMBL GEMs Bacillus megaterium NBRC 15308 ATCC 14581: genome-scale metabolic model of Bacillus megaterium NBRC 15308 ATCC 14581
Built automatically with CarveMe from the RefSeq genome (Machado et al. 2018, PMID 30192979).

The model has 1701 reactions, 1158 metabolites and 1077 genes. Metabolites by compartment: cytosol 771, extracellular space 202, periplasm 185.
The model file names no subsystems; reactions are grouped by the subsystem or pathway that their identifiers have in BiGG, VMH, KEGG or MetaCyc, so a group may be only a fragment of its pathway.

Subsystems (reactions, genes):
- Exchange and demand reactions: 203, 0
- Transport, Inner Membrane: 130, 66
- Transport: 113, 145
- Cofactor and Prosthetic Group Biosynthesis: 109, 117
- Alternate Carbon Metabolism: 100, 98
- Glycerophospholipid metabolism: 94, 17
- Nucleotide Salvage Pathway: 91, 63
- Cell Envelope Biosynthesis: 86, 40
- Transport, Outer Membrane Porin: 85, 5
- Transport, extracellular: 56, 65
- Membrane Lipid Metabolism: 47, 19
- Arginine and proline metabolism: 32, 39
- Inorganic Ion Transport and Metabolism: 29, 17
- Amino acids and related molecules: 27, 26
- Reactions with no subsystem: 23, 25
- Methionine Metabolism: 21, 16
- Valine, leucine, and isoleucine metabolism: 20, 19
- Glycolysis / Gluconeogenesis: 20, 31
- Murein Recycling: 19, 10
- Purine and Pyrimidine Biosynthesis: 18, 21
- Transport, Outer Membrane: 17, 3
- Tyrosine, Tryptophan, and Phenylalanine Metabolism: 17, 28
- Nucleotides and nucleic acids: 14, 10
- Carbohydrates and related molecules: 14, 15
- Cysteine Metabolism: 13, 16
- Threonine and Lysine Metabolism: 13, 20
- Citric Acid Cycle: 12, 16
- Glycine and Serine Metabolism: 11, 15
- Histidine metabolism: 11, 12
- Oxidative Phosphorylation: 11, 16
- Pyruvate metabolism: 10, 11
- Folate Metabolism: 10, 13
- Pentose phosphate pathway: 10, 12
- Alanine and Aspartate Metabolism: 8, 15
- Phosphate and sulfur: 8, 3
- Anaplerotic Reactions: 8, 11
- Lipids: 7, 13
- Valine, leucine and isoleucine degradation: 7, 9
- Glutamate metabolism: 7, 9
- Lysine metabolism: 6, 4
- Aromatic Compounds Degradation, B Ketoadipate pathway: 5, 2
- 4 hydroxyphenylacetate catabolism: 5, 3
- Coenzymes and prosthetic groups: 5, 4
- TCA cycle: 5, 5
- Fatty acid activation: 5, 5
- Murein Biosynthesis: 5, 4
- Nucleotide Metabolism: 4, 4
- Nitrogen metabolism: 4, 3
- Purine metabolism: 4, 5
- Methylglyoxal Metabolism: 4, 10
- Butanoate metabolism: 4, 7
- Membrane bioenergetics: 4, 10
- Pyrimidine metabolism: 4, 4
- Fatty acid synthesis: 4, 6
- Galactose metabolism: 4, 3
- Glyoxylate and dicarboxylate metabolism: 4, 8
- Tyrosine metabolism: 3, 3
- Fatty Acid Degradation: 3, 10
- Amino Acid Metabolism: 3, 2
- Glycerolipid metabolism: 3, 6
- Starch metabolism: 3, 2
- Sulfur metabolism: 3, 2
- Fructose and mannose metabolism: 3, 5
- Putative Transporters: 3, 1
- Glyoxylate Metabolism: 3, 3
- Aromatic Acid Breakdown: 2, 1
- Vitamins and Cofactor Biosynthesis: 2, 2
- Propanoate metabolism: 2, 3
- ATP-driven transport: 2, 3
- Glycine, serine and threonine metabolism: 2, 4
- Alternate Carbon and Nitrogen source, Amines and Polyamines Metabolism: 2, 3
- Aromatic Compound degradation: 2, 1
- Other Amino Acid Metabolism: 2, 2
- Secondary transporters: 2, 1
- Folate biosynthesis: 2, 2
- Riboflavin metabolism: 2, 3
- Respiratory chain: 2, 1
- Central Metabolism: 2, 6
- NAD Metabolism: 2, 3
- Biomass and maintenance functions: 2, 3
- Ubiquinone and other terpenoid-quinone biosynthesis: 1, 1
- Benzoate degradation: 1, 1
- Carbohydrate Metabolism: 1, 1
- Vitamins & Cofactor Biosynthesis: 1, 2
- Alternate Carbon, Butanediol Metabolism: 1, 7
- Pyruvate Met: 1, 1
- Purine metabolism (De novo): 1, 2
- Stickland Reaction: 1, 1
- Redox Metabolism: 1, 2
- Other function: 1, 1
- Pyrimidine catabolism: 1, 1
- Methane metabolism: 1, 2
- One carbon pool by folate: 1, 2
- Glycogen Metabolism: 1, 1
- Calvin cycle/Pentose phosphate pathway: 1, 1
- Glutathione metabolism: 1, 1
- Citrate cycle (TCA cycle): 1, 1
- Fatty acid elongation: 1, 6
- Channel-type facilitator: 1, 6
- Starch and sucrose metabolism: 1, 2
- Inositol phosphate metabolism: 1, 1
- 1 2 Propanediol Catabolism: 1, 1
- Inositol Metabolism: 1, 1
- Nicotinate and nicotinamide metabolism: 1, 1
- Other: 1, 0
- Photorespiration/Glyoxylate Degredation: 1, 1
- Respiration: 1, 1
- Raffinose Metabolism: 1, 4
- Alternate Carbon source: 1, 2
- Nucleotides: 1, 1
- Oxidoreduction of electron transfer metabolites: 1, 1
- SUCC transport: 1, 1
- Cofactor and Prosthetic Group Metabolism: 1, 4
- Thiamine metabolism: 1, 1
- Tryptophan metabolism: 1, 4
- Aminosugar metabolism: 1, 1
- UREA CYCLE: 1, 7

Biomass reaction Biomass reaction: 0.000215957 10-Formyltetrahydrofolate + 0.497466 L-Alanine + 0.000215957 S-Adenosyl-L-methionine + 0.286451 L-Arginine + 0.233442 L-Asparagine + 0.233442 L-Aspartate + 52.4155 ATP + 0.00504062 Calcium + 0.00504062 Chloride + 0.000557809 Coenzyme A + 9.68419e-05 Co2+ + 0.129292 CTP + 0.000686609 Cu2+ + 0.0886878 L-Cysteine + 0.0253397 DATP + 0.0261638 DCTP + 0.0261638 DGTP + 0.0253397 DTTP + 0.000215957 Flavin adenine dinucleotide oxidized + 0.00650293 Fe2+ + 0.00756142 Fe3+ + 0.254849 L-Glutamine + 0.254849 L-Glutamate + 0.59329 Glycine + 0.208303 GTP + 47.0666 H2O + 0.0917461 L-Histidine + 0.281354 L-Isoleucine + 0.189029 Potassium + 0.436303 L-Leucine + 0.332324 L-Lysine + 0.148832 L-Methionine + 0.00840103 Magnesium + 0.000215957 5,10-Methylenetetrahydrofolate + 0.000669178 Mn2+ + 9.68419e-05 Menaquinol 8 + 0.00177318 Nicotinamide adenine dinucleotide + 0.000432883 Nicotinamide adenine dinucleotide phosphate + 0.179414 L-Phenylalanine + 0.214074 L-Proline + 0.000215957 Pyridoxal 5'-phosphate + 0.000215957 Riboflavin + 0.208977 L-Serine + 0.004201 Sulfate + 0.000215957 5,6,7,8-Tetrahydrofolate + 0.000215957 Thiamine diphosphate + 0.245675 L-Threonine + 0.0550478 L-Tryptophan + 0.133541 L-Tyrosine + 0.0968419 Undecaprenyl-diphospho-N-acetylmuramoyl-(N-acetylglucosamine)-L-ala-D-glu-meso-2,6-diaminopimeloyl-D-ala-D-ala + 0.139553 UTP + 0.409798 L-Valine + 0.000330231 Zinc => 52.2462 ADP + 52.2462 H+ + 52.242 Phosphate + 0.749462 Diphosphate